One subsystem of 1017.4 (emmamglass/Bacterial_Pathogens_GENRE_Database), a genome-scale metabolic model of Capnocytophaga gingivalis: 7 reactions and 15 genes.
The model file names no subsystems; reactions are grouped by the subsystem or pathway that their identifiers have in BiGG, VMH, KEGG or MetaCyc, so a group may be only a fragment of its pathway.
Identifiers like sus:Acid_2509 are KEGG genes, often of other species, which seem to stand in for this genome's matching genes.

- Bactoprenyl diphosphate => Undecaprenyl-diphospho-N-acetylmuramoyl--N-acetylglucosamine-L-ala-D-glu-meso-2-6-diaminopimeloyl-D-ala-D-ala in the cytosol. [Poly-N-Acetyl-D-Glucosaminyl-(1->4)-(N-Acetyl-D-Muramoylpentapeptide)]-Diphosphoundecaprenol:[N-Acetyl-D-Glucosaminyl-(1->4)-N-Acetyl-D-Muramoylpentapeptide]-Diphosphoundecaprenol Polysaccharidetransferase (EC 2.4.1.129), encoded by sus:Acid_2509 or cpy:Cphy_1337 or drm:Dred_1713 or crs:FQB35_11095 or nde:NIDE3591.
- Undecaprenyl-diphospho-N-acetylmuramoyl-L-alanyl-D-glutamyl-meso-2-6-diaminopimeloyl-D-alanyl-D-alanine + UDP-N-acetylglucosamine <=> Undecaprenyl-diphospho-N-acetylmuramoyl--N-acetylglucosamine-L-ala-D-glu-meso-2-6-diaminopimeloyl-D-ala-D-ala + UDP in the cytosol. Udp-N-Acetyl-D-Glucosamine:Undecaprenyl-Diphospho-N-Acetylmuramoyl-L-Alanyl-Gamma-D-Glutamyl-Meso-2,6-Diaminopimeloyl-D-Alanyl-D-Alanine 4-Beta-N-Acetylglucosaminlytransferase (EC 2.4.1.227), encoded by cgh:CGC50_05700.
- UDP-N-acetylmuramoyl-L-alanyl-D-glutamyl-L-lysine + ATP + Ala-Ala <=> UDP-N-acetylmuramoyl-L-alanyl-D-glutamyl-L-lysyl-D-alanyl-D-alanine + ADP + Phosphate + H+ in the cytosol. Udp-N-Acetylmuramoyl-L-Alanyl-D-Glutamyl-L-Lysine:Alanyl-D-Alanine Ligase (Adp-Forming) (EC 6.3.2.10), encoded by dsf:UWK_01734 or slac:SKTS_14590 or hmo:HM1_1592 or cgh:CGC50_05930.
- Bactoprenyl diphosphate + H2O => Undecaprenylphosphate + Phosphate + 2 H+ in the cytosol. Undecaprenyl-diphosphate phosphohydrolase (EC 3.6.1.27), encoded by psed:DM292_00360 or ncu:F0U83_14790 or cgh:CGC50_03870 or cgh:CGC50_05395.
- UDPMurAc(oyl-L-Ala-D-gamma-Glu-L-Lys-D-Ala-D-Ala) + Undecaprenylphosphate <=> MurAc(oyl-L-Ala-D-gamma-Glu-L-Lys-D-Ala-D-Ala)-diphospho- undecaprenol + UMP in the cytosol. Udpmurac(Oyl-L-Ala-D-Gamma-Glu-L-Lys-D-Ala-D-Ala):Undecaprenyl-Phosphate Phospho-N-Acetylmuramoyl-Pentapeptide-Transferase (EC 2.7.8.13), encoded by cgh:CGC50_05610.
- Undecaprenylphosphate + UDP-N-acetylmuramoyl-L-alanyl-D-glutamyl-6-carboxy-L-lysyl-D-alanyl- D-alanine <=> Undecaprenyl-diphospho-N-acetylmuramoyl-L-alanyl-D-glutamyl-meso-2-6-diaminopimeloyl-D-alanyl-D-alanine + UMP in the cytosol. Udp-N-Acetylmuramoyl-L-Alanyl-Gamma-D-Glutamyl-Meso-2,6-Diaminopimeloyl-D-Alanyl-D-Alanine:Undecaprenyl-Phosphate Phospho-N-Acetylmuramoyl-Pentapeptide-Transferase (EC 2.7.8.13), encoded by cgh:CGC50_05610.
- UDP-N-acetylglucosamine + MurAc(oyl-L-Ala-D-gamma-Glu-L-Lys-D-Ala-D-Ala)-diphospho- undecaprenol <=> Undecaprenyl-diphospho-N-acetylmuramoyl-(N-acetylglucosamine)-L-alanyl-gamma-D-glutamyl-L-lysyl-D-alanyl-D-alanine + UDP in the cytosol. Udp-N-Acetyl-D-Glucosamine:N-Acetyl-Alpha-D-Muramyl(Oyl-L-Ala-Gamma-D-Glu-L-Lys-D-Ala-D-Ala)-Diphosphoundecaprenol 4-Beta-N-Acetylglucosaminlytransferase (EC 2.4.1.227), encoded by cgh:CGC50_05700.

Genes: sus:Acid_2509, cpy:Cphy_1337, drm:Dred_1713, crs:FQB35_11095, nde:NIDE3591, dsf:UWK_01734, slac:SKTS_14590, hmo:HM1_1592, cgh:CGC50_05930, psed:DM292_00360, ncu:F0U83_14790, cgh:CGC50_03870, cgh:CGC50_05395, cgh:CGC50_05610, cgh:CGC50_05700

Subsystem: Peptidoglycan biosynthesis